Thiamine metabolism in Ligilactobacillus aviarius
Subsystem of Lactobacillus aviarius strain UMNLAv98 (Tjmoutinho/Lactobacillus), a genome-scale metabolic model of Ligilactobacillus aviarius. It holds 3 reactions and 2 genes.
The model file names no subsystems; reactions are grouped by the subsystem or pathway that their identifiers have in BiGG, VMH, KEGG or MetaCyc, so a group may be only a fragment of its pathway.

1. Thiamin hydrolase (rxn01537_c), EC 3.5.99.2
   H2O + Thiamin → H+ + Toxopyrimidine + 4-Methyl-5--2-hydroxyethyl-thiazole  (cytosol)
   Genes: 1606__SBML_DOT?SBML_DOT__peg_._796

2. ATP:thiamin-phosphate phosphotransferase (rxn00438_c), EC 2.7.4.16
   ATP + H+ + Thiamine phosphate ⇌ ADP + TPP  (cytosol)
   Genes: 1606__SBML_DOT?SBML_DOT__peg_._1464

3. ATP:thiamine diphosphotransferase (rxn00440_c), EC 2.7.6.2
   ATP + Thiamin → AMP + TPP + H+  (cytosol)

Genes: 1606__SBML_DOT?SBML_DOT__peg_._796, 1606__SBML_DOT?SBML_DOT__peg_._1464